# Fructose and mannose metabolism - Cutibacterium acnes C1
KEGG pathway pacc00051
Organism: Cutibacterium acnes C1 (Prokaryotes > Bacteria > Actinomycetota > Cutibacterium)
Genes are placed on KEGG's reference pathway by orthology. The organism may not use every step.
Class: Metabolism > Carbohydrate metabolism

[GDP-Man biosynthesis, Fru-6P => GDP-Man (module M01000, complete in this genome)]
(1) D-Fructose 6-phosphate <=> D-Mannose 6-phosphate. D-Mannose 6-phosphate <=> D-Fructose 6-phosphate (R00772, EC 5.3.1.8). Catalysed by mannose-6-phosphate isomerase: PAC1_00045, PAC1_02300.
(2) D-Mannose 6-phosphate <=> D-Mannose 1-phosphate (R01818, EC 5.4.2.8). Catalysed by phosphomannomutase: PAC1_08865.
(3) D-Mannose 1-phosphate => GDP-mannose. GTP + D-Mannose 1-phosphate <=> Diphosphate + GDP-mannose (R00885, EC 2.7.7.13). Catalysed by mannose-1-phosphate guanylyltransferase: PAC1_08725.

[Further reactions]
D-Fructose 6-phosphate => D-Fructose 1,6-bisphosphate. ATP + D-Fructose 6-phosphate <=> ADP + D-Fructose 1,6-bisphosphate (R00756, EC 2.7.1.11). Catalysed by 6-phosphofructokinase 1: PAC1_11555; 6-phosphofructokinase 2: PAC1_00775; ATP-dependent phosphofructokinase / diphosphate-dependent phosphofructokinase: PAC1_00465.
D-Fructose 6-phosphate <=> D-Fructose 1,6-bisphosphate. Diphosphate + D-Fructose 6-phosphate <=> Orthophosphate + D-Fructose 1,6-bisphosphate (R00764, EC 2.7.1.90). Catalysed by diphosphate-dependent phosphofructokinase: PAC1_05705; ATP-dependent phosphofructokinase / diphosphate-dependent phosphofructokinase: PAC1_00465.
D-Fructose 1,6-bisphosphate <=> D-Glyceraldehyde 3-phosphate. D-Fructose 1,6-bisphosphate <=> Glycerone phosphate + D-Glyceraldehyde 3-phosphate (R01068, EC 4.1.2.13). Catalysed by fructose-bisphosphate aldolase, class I: PAC1_10325; fructose-bisphosphate aldolase, class II: PAC1_10265.
D-Glyceraldehyde 3-phosphate <=> Glycerone phosphate (R01015, EC 5.3.1.1). Catalysed by triosephosphate isomerase (TIM): tpiA (PAC1_04380).
D-Fructose 1-phosphate <=> Glycerone phosphate + D-Glyceraldehyde (R02568, EC 4.1.2.13). Catalysed by fructose-bisphosphate aldolase, class I: PAC1_10325; fructose-bisphosphate aldolase, class II: PAC1_10265.
D-Fructose => D-Fructose 1-phosphate. Protein N(pi)-phospho-L-histidine + D-Fructose <=> Protein histidine + D-Fructose 1-phosphate (R03232, EC 2.7.1.202). Catalysed by fructose PTS system EIIA component: PAC1_11390; fructose PTS system EIIBC or EIIC component: PAC1_00770.
D-Sorbitol <=> D-Fructose. D-Sorbitol + NAD+ <=> D-Fructose + NADH + H+ (R00875, EC 1.1.1.14). Catalysed by L-iditol 2-dehydrogenase: PAC1_04850.
D-Sorbitol => Sorbitol 6-phosphate. Protein N(pi)-phospho-L-histidine + D-Sorbitol <=> Protein histidine + Sorbitol 6-phosphate (R05820, EC 2.7.1.198). Catalysed by glucitol/sorbitol PTS system EIIA component: PAC1_01825, PAC1_07825; glucitol/sorbitol PTS system EIIB component: srlE (PAC1_07820); glucitol/sorbitol PTS system EIIC component: srlA (PAC1_07815).
L-Fucose <=> L-Fuculose (R03163, EC 5.3.1.25, 5.3.1.3). Catalysed by L-fucose/D-arabinose isomerase: PAC1_03175.
D-Allose 6-phosphate <=> D-Allulose 6-phosphate (R09030, EC 5.3.1.6). Catalysed by ribose 5-phosphate isomerase B: PAC1_08355, PAC1_11860.
D-Mannitol 1-phosphate <=> Mannitol. D-Mannitol 1-phosphate + H2O <=> Mannitol + Orthophosphate (R02167, EC 3.1.3.22). Catalysed by mannitol-1-/sugar-/sorbitol-6-phosphatase: PAC1_00145.
Mannitol => D-Mannitol 1-phosphate. Protein N(pi)-phospho-L-histidine + Mannitol <=> Protein histidine + D-Mannitol 1-phosphate (R02704, EC 2.7.1.197). Catalysed by mannitol PTS system EIICBA or EIICB component: PAC1_04855.

[Modules complete in this genome]
GDP-Man biosynthesis, Fru-6P => GDP-Man (M01000)
